MAG1 (Sahak212/metabolic_models): L-aspartate degradation I
Organism: an organism or community that the file does not name
7 reactions and 5 genes.

1. L-Aspartate:2-oxoglutarate aminotransferase (rxn00260_c0), EC 2.6.1.1
   2-Oxoglutarate + L-Aspartate <-> L-Glutamate + Oxaloacetate  (cytosol)
   Genes: gnl_Prokka_MAG1_2_858536_857388 or gnl_Prokka_MAG1_2_1263379_1262255 or gnl_Prokka_MAG1_2_1451300_1450218 or gnl_Prokka_MAG1_2_898472_899629

2. L-Phenylalanine:2-oxoglutarate aminotransferase (rxn00493_c0), EC 2.6.1.1, 2.6.1.57, 2.6.1.27
   2-Oxoglutarate + L-Phenylalanine <-> L-Glutamate + Phenylpyruvate  (cytosol)
   Genes: gnl_Prokka_MAG1_2_858536_857388 or gnl_Prokka_MAG1_2_1263379_1262255 or gnl_Prokka_MAG1_2_579815_578625 or gnl_Prokka_MAG1_2_1451300_1450218 or gnl_Prokka_MAG1_2_898472_899629

3. L-Tyrosine:2-oxoglutarate aminotransferase (rxn00527_c0), EC 2.6.1.1
   2-Oxoglutarate + L-Tyrosine <-> L-Glutamate + p-hydroxyphenylpyruvate  (cytosol)
   Genes: gnl_Prokka_MAG1_2_858536_857388 or gnl_Prokka_MAG1_2_1263379_1262255 or gnl_Prokka_MAG1_2_579815_578625 or gnl_Prokka_MAG1_2_1451300_1450218 or gnl_Prokka_MAG1_2_898472_899629

4. L-Cysteine:2-oxoglutarate aminotransferase (rxn00647_c0), EC 2.6.1.1
   2-Oxoglutarate + L-Cysteine <-> L-Glutamate + Mercaptopyruvate  (cytosol)
   Genes: gnl_Prokka_MAG1_2_858536_857388 or gnl_Prokka_MAG1_2_1263379_1262255 or gnl_Prokka_MAG1_2_1451300_1450218 or gnl_Prokka_MAG1_2_898472_899629

5. L-Cysteate:2-oxoglutarate aminotransferase (rxn01757_c0), EC 2.6.1.1
   2-Oxoglutarate + L-Cysteate <-> L-Glutamate + 3-Sulfopyruvate  (cytosol)
   Genes: gnl_Prokka_MAG1_2_858536_857388 or gnl_Prokka_MAG1_2_1263379_1262255 or gnl_Prokka_MAG1_2_1451300_1450218 or gnl_Prokka_MAG1_2_898472_899629

6. 3-Sulfino-L-alanine:2-oxoglutarate aminotransferase (rxn01906_c0), EC 2.6.1.1
   2-Oxoglutarate + 3-Sulfinoalanine <-> L-Glutamate + 3-Sulfinopyruvate  (cytosol)
   Genes: gnl_Prokka_MAG1_2_858536_857388 or gnl_Prokka_MAG1_2_1263379_1262255 or gnl_Prokka_MAG1_2_1451300_1450218 or gnl_Prokka_MAG1_2_898472_899629

7. L-erythro-4-Hydroxyglutamate:2-oxoglutarate aminotransferase (rxn15507_c0), EC 2.6.1.1
   2-Oxoglutarate + (2S,4R)-2-amino-4-hydroxypentanedioate <-> L-Glutamate + (2R)-2-hydroxy-4-oxopentanedioate  (cytosol)
   Genes: gnl_Prokka_MAG1_2_858536_857388 or gnl_Prokka_MAG1_2_1263379_1262255 or gnl_Prokka_MAG1_2_1451300_1450218 or gnl_Prokka_MAG1_2_898472_899629